Path2Models BMID000000140500: Biosynthesis of vancomycin group antibiotics
Organism: Bacillus cereus var. anthracis (strain CI)
1 reaction and 2 genes.
The model assigns no subsystems; reactions are grouped by the KEGG pathway of their KEGG reaction, so a group may be only a fragment of its pathway. Arrows are two-way because the pipeline did not curate directions.

- H2O + dTDP-4-dehydro-6-deoxy-alpha-D-glucose ⇌ dTDP-alpha-D-glucose in the intracellular. dTDPglucose 4,6-hydro-lyase (EC 4.2.1.46), encoded by BACI_c12550 or MetaCyc_GHO7_1229_MONOMER.